Riboflavin metabolism in Paludibacter jiangxiensis NM7
Subsystem of EMBL GEMs Paludibacter jiangxiensis NM7, a genome-scale metabolic model of Paludibacter jiangxiensis NM7. It holds 3 reactions and 4 genes.
The model file names no subsystems; reactions are grouped by the subsystem or pathway that their identifiers have in BiGG, VMH, KEGG or MetaCyc, so a group may be only a fragment of its pathway.

reaction | equation | compartment | EC | gene rule | PMID
ACP1 FMN | FMN + H2O => Phosphate + Riboflavin | cytosol | 3.1.3.2 | WP_068706043.1 | -
GTP cyclohydrolase II | GTP + 3 H2O => Formate + 2 H+ + Diphosphate + 2 5 Diamino 6 hydroxy 4 5 phosphoribosylamino pyrimidine | cytosol | - | WP_068704237.1 or WP_084252242.1 | -
Diaminohydroxyphosphoribosylaminopyrimidine deaminase | H+ + H2O + 2 5 Diamino 6 hydroxy 4 5 phosphoribosylamino pyrimidine => 5-Amino-6-(5'-phosphoribosylamino)uracil + Ammonium | cytosol | - | WP_068701584.1 | -